Calvin-Benson-Bassham cycle in Flagellimonas algicola
Subsystem of Allomuricauda_algicola (AuReMe/HoloInteract), a genome-scale metabolic model of Flagellimonas algicola. It holds 8 reactions and 8 genes.

1. class II fructose-bisphosphate aldolase (F16ALDOLASE-RXN)
   β-D-fructofuranose 1,6-bisphosphate <-> D-glyceraldehyde 3-phosphate + glycerone phosphate  (cytosol)
   Genes: (FGG15_RS16745) or (FGG15_RS18045) or (FGG15_RS07450)

2. class II fructose-bisphosphate aldolase (SEDOBISALDOL-RXN)
   D-sedoheptulose 1,7-bisphosphate <-> glycerone phosphate + D-erythrose 4-phosphate  (cytosol)
   Genes: FGG15_RS16745

3. triose-phosphate isomerase (TRIOSEPISOMERIZATION-RXN)
   D-glyceraldehyde 3-phosphate <-> glycerone phosphate  (cytosol)
   Genes: FGG15_RS07505

4. transketolase (2TRANSKETO-RXN)
   D-erythrose 4-phosphate + D-xylulose 5-phosphate <-> β-D-fructofuranose 6-phosphate + D-glyceraldehyde 3-phosphate  (cytosol)
   Genes: FGG15_RS18510

5. transketolase (1TRANSKETO-RXN)
   D-sedoheptulose 7-phosphate + D-glyceraldehyde 3-phosphate <-> D-ribose 5-phosphate + D-xylulose 5-phosphate  (cytosol)
   Genes: FGG15_RS18510

6. ribulose-phosphate 3-epimerase (RIBULP3EPIM-RXN)
   D-ribulose 5-phosphate <-> D-xylulose 5-phosphate  (cytosol)
   Genes: FGG15_RS16790

7. class 1 fructose-bisphosphatase (F16BDEPHOS-RXN)
   β-D-fructofuranose 1,6-bisphosphate + H2O -> β-D-fructofuranose 6-phosphate + phosphate  (cytosol)
   Genes: FGG15_RS10980

8. phosphoglycerate kinase (PHOSGLYPHOS-RXN)
   3-phospho-D-glycerate + ATP <-> 3-phospho-D-glyceroyl phosphate + ADP  (cytosol)
   Genes: FGG15_RS12845

Genes: FGG15_RS18510, FGG15_RS16745, FGG15_RS18045, FGG15_RS07450, FGG15_RS10980, FGG15_RS12845, FGG15_RS16790, FGG15_RS07505